output_orthofinder_from_LF82 (PaulineGHG/aucomana): oleate beta-oxidation
Organism: an organism or community that the file does not name
5 reactions and 6 genes.

1. Fatty acid oxidation complex subunit alpha
   3-oxodecanoyl-CoA + coenzyme A → octanoyl-CoA + acetyl-CoA  (cytosol)
   Genes: (UTI89_C2625) or (UTI89_C4431)

2. acetyl-CoA acetyltransferase
   2 acetyl-CoA ⇌ coenzyme A + acetoacetyl-CoA  (cytosol)
   Genes: (UTI89_C2506) or (UTI89_C3247)

3. acetyl-CoA acetyltransferase
   butanoyl-CoA + acetyl-CoA ⇌ 3-oxohexanoyl-CoA + coenzyme A  (cytosol)
   Genes: (UTI89_C2506) or (UTI89_C3247)

4. Long-chain-fatty-acid--CoA ligase
   oleate + coenzyme A + ATP → oleoyl-CoA + AMP + diphosphate  (cytosol)
   Genes: UTI89_C1999

5. acyl-CoA thioesterase 2
   (3E,5Z)-tetradeca-3,5-dienoyl-CoA + H2O → H+ + (3E,5Z)-tetradecadienoate + coenzyme A  (cytosol)
   Genes: UTI89_C0480